# Biosynthesis of secondary metabolites - Cyanobium sp. NIES-981 (part 3 of 3)
KEGG pathway cyi01110
Organism: Cyanobium sp. NIES-981 (Prokaryotes > Bacteria > Cyanobacteriota > Cyanobium)
Derived from the reference map by orthology, which does not show that the pathway is active here.

Further reactions
  L-Proline <=> (S)-1-Pyrroline-5-carboxylate. L-Proline + NAD+ <=> (S)-1-Pyrroline-5-carboxylate + NADH + H+ (R01248, EC 1.5.1.2). Catalysed by pyrroline-5-carboxylate reductase: proC (CBM981_1725).
  L-Proline <=> (S)-1-Pyrroline-5-carboxylate. L-Proline + NADP+ <=> (S)-1-Pyrroline-5-carboxylate + NADPH + H+ (R01251, EC 1.5.1.2). Catalysed by pyrroline-5-carboxylate reductase: proC.
  ATP + Glycerol <=> ADP + sn-Glycerol 3-phosphate (R00847, EC 2.7.1.30). Catalysed by glycerol kinase: glpK (CBM981_2190).
  Links D-Glyceraldehyde and D-Glycerate. D-Glyceraldehyde + NAD+ + H2O <=> D-Glycerate + NADH + H+ (R01752, EC 1.2.1.3). Catalysed by aldehyde dehydrogenase (NAD+): alkH.
  Links Triacylglycerol and 1,2-Diacyl-sn-glycerol. Triacylglycerol + H2O <=> 1,2-Diacyl-sn-glycerol + Fatty acid (R02250, EC 3.1.1.3). Catalysed by triacylglycerol lipase: CBM981_0166, CBM981_1003.
  Phosphatidate <=> CDP-diacylglycerol. CTP + Phosphatidate <=> Diphosphate + CDP-diacylglycerol (R01799, EC 2.7.7.41). Catalysed by phosphatidate cytidylyltransferase: cdsA (CBM981_1190).
  Phosphatidate <=> 1-Acyl-sn-glycerol 3-phosphate. Phosphatidate + CoA <=> 1-Acyl-sn-glycerol 3-phosphate + Acyl-CoA (R02241, EC 2.3.1.51). Catalysed by 1-acyl-sn-glycerol-3-phosphate acyltransferase: CBM981_3145.
  1,2-Diacyl-sn-glycerol <=> Phosphatidate. ATP + 1,2-Diacyl-sn-glycerol <=> ADP + Phosphatidate (R02240, EC 2.7.1.107). Catalysed by diacylglycerol kinase (ATP): dgkA (CBM981_3230).
  Links Triacylglycerol and 1,2-Diacyl-sn-glycerol. Triacylglycerol + CoA <=> 1,2-Diacyl-sn-glycerol + Acyl-CoA (R02251, EC 2.3.1.20). Catalysed by diacylglycerol/phytol O-acyltransferase: CBM981_1547.
  Links 1,2-Diacyl-sn-glycerol and Sulfoquinovosyldiacylglycerol. UDP-6-sulfoquinovose + 1,2-Diacyl-sn-glycerol <=> Sulfoquinovosyldiacylglycerol + UDP (R06867). Catalysed by sulfoquinovosyltransferase: CBM981_2370.
  ADP <=> ATP. ATP + NDP <=> ADP + Nucleoside triphosphate (R00331, EC 2.7.4.6). Catalysed by nucleoside-diphosphate kinase: ndk (CBM981_2096).
  L-Glutamate 5-semialdehyde <=> L-Glutamyl 5-phosphate. L-Glutamate 5-semialdehyde + Orthophosphate + NADP+ <=> L-Glutamyl 5-phosphate + NADPH + H+ (R03313, EC 1.2.1.41). Catalysed by glutamate-5-semialdehyde dehydrogenase: proA (CBM981_0757).
  N-Acetyl-L-glutamate 5-semialdehyde <=> N-Acetyl-L-glutamate 5-phosphate. N-Acetyl-L-glutamate 5-semialdehyde + Orthophosphate + NADP+ <=> N-Acetyl-L-glutamate 5-phosphate + NADPH + H+ (R03443, EC 1.2.1.38). Catalysed by N-acetyl-gamma-glutamyl-phosphate reductase: argC (CBM981_0495).
  S-Adenosylmethioninamine + Putrescine <=> Spermidine. S-Adenosylmethioninamine + Putrescine <=> 5'-Methylthioadenosine + Spermidine (R01920, EC 2.5.1.16). Catalysed by spermidine synthase: CBM981_0343, speE (CBM981_2513).
  sn-Glycerol 3-phosphate <=> Glycerone phosphate. sn-Glycerol 3-phosphate + NAD+ <=> Glycerone phosphate + NADH + H+ (R00842, EC 1.1.1.94). Catalysed by glycerol-3-phosphate dehydrogenase (NAD(P)+): gpsA (CBM981_0571).
  sn-Glycerol 3-phosphate <=> Glycerone phosphate. sn-Glycerol 3-phosphate + NADP+ <=> Glycerone phosphate + NADPH + H+ (R00844, EC 1.1.1.94). Catalysed by glycerol-3-phosphate dehydrogenase (NAD(P)+): gpsA.
  sn-Glycerol 3-phosphate <=> Glycerone phosphate. sn-Glycerol 3-phosphate + FAD <=> Glycerone phosphate + FADH2 (R00848, EC 1.1.5.3). Catalysed by glycerol-3-phosphate dehydrogenase: CBM981_2189.
  sn-Glycerol 3-phosphate <=> 1-Acyl-sn-glycerol 3-phosphate. Acyl phosphate + sn-Glycerol 3-phosphate <=> 1-Acyl-sn-glycerol 3-phosphate + Orthophosphate (R12241, EC 2.3.1.275). Catalysed by acyl phosphate:glycerol-3-phosphate acyltransferase: plsY (CBM981_1724).
  D-Ribulose 5-phosphate <=> D-Xylulose 5-phosphate (R01529, EC 5.1.3.1). Catalysed by ribulose-phosphate 3-epimerase: rpe (CBM981_0613).
  2-Polyprenyl-6-methoxyphenol <=> 2-Polyprenyl-6-methoxy-1,4-benzoquinone. 2-Polyprenyl-6-methoxyphenol + Oxygen <=> 2-Polyprenyl-6-methoxy-1,4-benzoquinone + H2O (R08773, EC 1.14.13.-). Catalysed by 2-octaprenyl-6-methoxyphenol hydroxylase: visC.
  D-Fructose 1,6-bisphosphate <=> Glycerone phosphate + D-Glyceraldehyde 3-phosphate (R01068, EC 4.1.2.13). Catalysed by fructose-bisphosphate aldolase, class I: CBM981_0413; fructose-bisphosphate aldolase, class II: fbaA (CBM981_0251).
  D-Glyceraldehyde 3-phosphate <=> Glycerone phosphate (R01015, EC 5.3.1.1). Catalysed by triosephosphate isomerase (TIM): tpiA (CBM981_1094).
  D-Glyceraldehyde 3-phosphate <=> 3-Phospho-D-glyceroyl phosphate. D-Glyceraldehyde 3-phosphate + Orthophosphate + NAD+ <=> 3-Phospho-D-glyceroyl phosphate + NADH + H+ (R01061, EC 1.2.1.12, 1.2.1.59). Catalysed by glyceraldehyde 3-phosphate dehydrogenase (phosphorylating): gapA (CBM981_0673); glyceraldehyde-3-phosphate dehydrogenase (NAD(P)+) (phosphorylating): gap (CBM981_2391).
  D-Glyceraldehyde 3-phosphate <=> 3-Phospho-D-glyceroyl phosphate. D-Glyceraldehyde 3-phosphate + Orthophosphate + NADP+ <=> 3-Phospho-D-glyceroyl phosphate + NADPH + H+ (R01063, EC 1.2.1.59). Catalysed by glyceraldehyde-3-phosphate dehydrogenase (NAD(P)+) (phosphorylating): gap.
  D-Glyceraldehyde 3-phosphate + D-Fructose 6-phosphate <=> D-Erythrose 4-phosphate + D-Xylulose 5-phosphate. D-Fructose 6-phosphate + D-Glyceraldehyde 3-phosphate <=> D-Erythrose 4-phosphate + D-Xylulose 5-phosphate (R01067, EC 2.2.1.1). Catalysed by transketolase: tktA (CBM981_2273).
  D-Glyceraldehyde 3-phosphate + Sedoheptulose 7-phosphate <=> D-Xylulose 5-phosphate + D-Ribose 5-phosphate. Sedoheptulose 7-phosphate + D-Glyceraldehyde 3-phosphate <=> D-Ribose 5-phosphate + D-Xylulose 5-phosphate (R01641, EC 2.2.1.1). Catalysed by transketolase: tktA.
  D-Ribose 5-phosphate <=> 5-Phospho-alpha-D-ribose 1-diphosphate. ATP + D-Ribose 5-phosphate <=> AMP + 5-Phospho-alpha-D-ribose 1-diphosphate (R01049, EC 2.7.6.1). Catalysed by ribose-phosphate pyrophosphokinase: prsA (CBM981_1205).
  D-Ribose 5-phosphate <=> D-Ribulose 5-phosphate (R01056, EC 5.3.1.6). Catalysed by ribose 5-phosphate isomerase A: rpiA (CBM981_2930).
  D-Glyceraldehyde 3-phosphate + Sedoheptulose 7-phosphate <=> D-Erythrose 4-phosphate + D-Fructose 6-phosphate. Sedoheptulose 7-phosphate + D-Glyceraldehyde 3-phosphate <=> D-Erythrose 4-phosphate + D-Fructose 6-phosphate (R08575, EC 2.2.1.2). Catalysed by transaldolase: talB (CBM981_0824).
  D-Fructose 6-phosphate <=> D-Fructose 1,6-bisphosphate. D-Fructose 1,6-bisphosphate + H2O <=> D-Fructose 6-phosphate + Orthophosphate (R00762, EC 3.1.3.11). Catalysed by fructose-1,6-bisphosphatase II / sedoheptulose-1,7-bisphosphatase: CBM981_0612.
  2-Oxoadipate <=> Glutaryl-CoA. 2-Oxoadipate + CoA + NAD+ <=> Glutaryl-CoA + CO2 + NADH + H+ (R01933, EC 1.2.1.-). Catalysed by dihydrolipoyl dehydrogenase: lpdA.
  Indole <=> L-Tryptophan. L-Serine + Indole <=> L-Tryptophan + H2O (R00674, EC 4.2.1.20). Catalysed by tryptophan synthase alpha chain: trpA; tryptophan synthase beta chain: trpB.
  S-Adenosyl-L-methionine <=> S-Adenosylmethioninamine. S-Adenosyl-L-methionine + H+ <=> S-Adenosylmethioninamine + CO2 (R00178, EC 4.1.1.50). Catalysed by S-adenosylmethionine decarboxylase: speH (CBM981_1835).
  L-Arginine <=> Agmatine. L-Arginine <=> Agmatine + CO2 (R00566, EC 4.1.1.19). Catalysed by arginine decarboxylase: speA (CBM981_2097).
  Agmatine <=> Putrescine. Agmatine + H2O <=> Putrescine + Urea (R01157, EC 3.5.3.11). Catalysed by agmatinase: speB (CBM981_0319), speB (CBM981_2512).
  Isocitrate <=> Oxalosuccinate. Isocitrate + NADP+ <=> Oxalosuccinate + NADPH + H+ (R01899, EC 1.1.1.42). Catalysed by isocitrate dehydrogenase: icd (CBM981_2234).
  Oxalosuccinate <=> 2-Oxoglutarate. Oxalosuccinate <=> 2-Oxoglutarate + CO2 (R00268, EC 1.1.1.42). Catalysed by isocitrate dehydrogenase: icd.
  (S)-Malate <=> Oxaloacetate. (S)-Malate + Quinone <=> Oxaloacetate + Hydroquinone (R00361, EC 1.1.5.4). Catalysed by malate dehydrogenase (quinone): mqo (CBM981_1279).
  (S)-Malate <=> Fumarate. (S)-Malate <=> Fumarate + H2O (R01082, EC 4.2.1.2). Catalysed by fumarate hydratase, class II: fumC (CBM981_0320).
  D-Glucose 1-phosphate <=> alpha-D-Glucose 6-phosphate (R00959, EC 5.4.2.2). Catalysed by phosphoglucomutase: pgm (CBM981_3049).
  alpha-D-Glucose 6-phosphate <=> beta-D-Glucose 6-phosphate (R02739, EC 5.3.1.9). Catalysed by glucose-6-phosphate isomerase: pgi (CBM981_0501).
  beta-D-Glucose 6-phosphate <=> D-Glucono-1,5-lactone 6-phosphate. beta-D-Glucose 6-phosphate + NADP+ <=> D-Glucono-1,5-lactone 6-phosphate + NADPH + H+ (R02736, EC 1.1.1.363, 1.1.1.49). Catalysed by glucose-6-phosphate 1-dehydrogenase: zwf (CBM981_1214).
  D-Glucono-1,5-lactone 6-phosphate <=> 6-Phospho-D-gluconate. D-Glucono-1,5-lactone 6-phosphate + H2O <=> 6-Phospho-D-gluconate (R02035, EC 3.1.1.31). Catalysed by 6-phosphogluconolactonase: pgl (CBM981_0608).
  6-Phospho-D-gluconate <=> D-Ribulose 5-phosphate. 6-Phospho-D-gluconate + NADP+ <=> D-Ribulose 5-phosphate + CO2 + NADPH + H+ (R01528, EC 1.1.1.44). Catalysed by 6-phosphogluconate dehydrogenase: gnd (CBM981_0609).
  6-Phospho-D-gluconate <=> D-Ribulose 5-phosphate. 6-Phospho-D-gluconate + NAD+ <=> D-Ribulose 5-phosphate + CO2 + NADH + H+ (R10221, EC 1.1.1.343). Catalysed by 6-phosphogluconate dehydrogenase: gnd.
  beta-D-Glucose 6-phosphate <=> D-Glucono-1,5-lactone 6-phosphate. beta-D-Glucose 6-phosphate + NAD+ <=> D-Glucono-1,5-lactone 6-phosphate + NADH + H+ (R10907, EC 1.1.1.363). Catalysed by glucose-6-phosphate 1-dehydrogenase: zwf.
  alpha-D-Glucose 6-phosphate <=> beta-D-Fructose 6-phosphate (R02740, EC 5.3.1.9). Catalysed by glucose-6-phosphate isomerase: pgi.
  alpha-D-Glucose 6-phosphate <=> D-Fructose 6-phosphate (R13199, EC 5.3.1.9). Catalysed by glucose-6-phosphate isomerase: pgi.
  D-Glucose 1-phosphate <=> D-Glucose 6-phosphate (R08639, EC 5.4.2.2). Catalysed by phosphoglucomutase: pgm.
  D-Glucose 6-phosphate <=> D-Glucose. ATP + D-Glucose <=> ADP + D-Glucose 6-phosphate (R00299, EC 2.7.1.2). Catalysed by glucokinase: glk (CBM981_0747); glucokinase: CBM981_0758.
  D-Glucono-1,5-lactone <=> D-Gluconic acid. D-Glucono-1,5-lactone + H2O <=> D-Gluconic acid (R01519, EC 3.1.1.17). Catalysed by gluconolactonase: CBM981_1651.
  D-Glucose 6-phosphate <=> D-Fructose 6-phosphate (R00771, EC 5.3.1.9). Catalysed by glucose-6-phosphate isomerase: pgi.
  1D-myo-Inositol 3-phosphate <=> myo-Inositol. 1D-myo-Inositol 3-phosphate + H2O <=> myo-Inositol + Orthophosphate (R01187, EC 3.1.3.25). Catalysed by myo-inositol-1(or 4)-monophosphatase: suhB (CBM981_0483), CBM981_3094.
  Starch <=> D-Glucose 1-phosphate. Starch + Orthophosphate <=> Amylose + D-Glucose 1-phosphate (R02111, EC 2.4.1.1). Catalysed by glycogen phosphorylase: glgP (CBM981_1125), glgP (CBM981_2262); 4-alpha-glucanotransferase: malQ (CBM981_1200).
  Starch <=> Maltose + Dextrin. Starch <=> Dextrin + Maltose (R02112, EC 3.2.1.1). Catalysed by alpha-amylase: CBM981_2172; maltose alpha-D-glucosyltransferase / alpha-amylase: treS (CBM981_2188).
  Maltodextrin <=> Maltose. Maltodextrin + H2O <=> Maltose (R11262, EC 3.2.1.1). Catalysed by alpha-amylase: CBM981_2172; maltose alpha-D-glucosyltransferase / alpha-amylase: treS.
  L-Homoserine <=> O-Succinyl-L-homoserine. Succinyl-CoA + L-Homoserine <=> CoA + O-Succinyl-L-homoserine (R01777, EC 2.3.1.46). Catalysed by homoserine O-acetyltransferase/O-succinyltransferase: CBM981_0308.
  Succinate <=> Fumarate. Quinone + Succinate <=> Hydroquinone + Fumarate (R02164, EC 1.3.5.1). Catalysed by succinate dehydrogenase flavoprotein subunit: sdhA (CBM981_0677); succinate dehydrogenase iron-sulfur subunit: CBM981_0676; succinate dehydrogenase cytochrome b subunit: CBM981_0678.
  L-Threonine <=> 2-Oxobutanoate. L-Threonine <=> 2-Oxobutanoate + Ammonia (R00996, EC 4.3.1.19). Catalysed by threonine dehydratase: ilvA.
  (2'S)-Deoxymyxol 2'-alpha-L-fucoside <=> (3R,2'S)-Myxol 2'-alpha-L-fucoside (R07556, EC 1.14.13.-). Catalysed by beta-carotene hydroxylase: crtR.
  (3R,2'S)-Myxol 2'-alpha-L-fucoside <=> (3S,2'S)-4-Ketomyxol 2'-alpha-L-fucoside. (3R,2'S)-Myxol 2'-alpha-L-fucoside + 2 Reduced acceptor + 2 Oxygen <=> (3S,2'S)-4-Ketomyxol 2'-alpha-L-fucoside + 2 Acceptor + 3 H2O (R07557, EC 1.14.99.64). Catalysed by beta-carotene/zeaxanthin 4-ketolase: CBM981_2741.
  Geranyl diphosphate <=> all-trans-Nonaprenyl diphosphate. Geranyl diphosphate + 7 Isopentenyl diphosphate <=> all-trans-Nonaprenyl diphosphate + 7 Diphosphate (R09250, EC 2.5.1.84). Catalysed by all-trans-nonaprenyl-diphosphate synthase: preA.
  Links Echinenone and 3'-Hydroxyechinenone. Echinenone + 2 Reduced ferredoxin + H+ + Oxygen <=> 3'-Hydroxyechinenone + 2 Oxidized ferredoxin + H2O (R07561, EC 1.14.13.-). Catalysed by beta-carotene hydroxylase: crtR.
  Links 3'-Hydroxyechinenone and Phoenicoxanthin. 3'-Hydroxyechinenone + 2 Reduced acceptor + 2 Oxygen <=> Phoenicoxanthin + 2 Acceptor + 3 H2O (R07566, EC 1.14.99.64). Catalysed by beta-carotene/zeaxanthin 4-ketolase: CBM981_2741.
  Adonixanthin <=> Astaxanthin. Adonixanthin + 2 Reduced acceptor + 2 Oxygen <=> Astaxanthin + 2 Acceptor + 3 H2O (R07573, EC 1.14.99.64). Catalysed by beta-carotene/zeaxanthin 4-ketolase: CBM981_2741.
  3-Hydroxyechinenone <=> Phoenicoxanthin. 3-Hydroxyechinenone + 2 Reduced acceptor + 2 Oxygen <=> Phoenicoxanthin + 2 Acceptor + 3 H2O (R07567, EC 1.14.99.63). Catalysed by beta-carotene/zeaxanthin 4-ketolase: CBM981_2741.
  Zeaxanthin <=> Adonixanthin. Zeaxanthin + 2 Reduced acceptor + 2 Oxygen <=> Adonixanthin + 2 Acceptor + 3 H2O (R07571, EC 1.14.99.64). Catalysed by beta-carotene/zeaxanthin 4-ketolase: CBM981_2741.
  Links beta-Cryptoxanthin and 3'-Hydroxyechinenone. beta-Cryptoxanthin + 2 Reduced acceptor + 2 Oxygen <=> 3'-Hydroxyechinenone + 2 Acceptor + 3 H2O (R07564, EC 1.14.99.63). Catalysed by beta-carotene/zeaxanthin 4-ketolase: CBM981_2741.
  beta-Cryptoxanthin <=> 3-Hydroxyechinenone. beta-Cryptoxanthin + 2 Reduced acceptor + 2 Oxygen <=> 3-Hydroxyechinenone + 2 Acceptor + 3 H2O (R07565, EC 1.14.99.64). Catalysed by beta-carotene/zeaxanthin 4-ketolase: CBM981_2741.
  Penicillin <=> Penicilloic acid. Penicillin + H2O <=> Penicilloic acid (R06363, EC 3.5.2.6). Catalysed by beta-lactamase class A: CBM981_1248.
  Fe-coproporphyrin III <=> Coproporphyrin III. Fe-coproporphyrin III + 2 H+ <=> Coproporphyrin III + Fe2+ (R11329, EC 4.99.1.9). Catalysed by protoporphyrin/coproporphyrin ferrochelatase: hemH.
  Aminofructose 6-phosphate <=> Iminoerythrose 4-phosphate. Aminofructose 6-phosphate + D-Ribose 5-phosphate <=> Iminoerythrose 4-phosphate + Sedoheptulose 7-phosphate (R06590, EC 2.2.1.1). Catalysed by transketolase: tktA.
  AMP <=> ADP. ATP + AMP <=> 2 ADP (R00127, EC 2.7.4.3). Catalysed by adenylate kinase: adk (CBM981_1871).
  IMP <=> 1-(5'-Phosphoribosyl)-5-formamido-4-imidazolecarboxamide. IMP + H2O <=> 1-(5'-Phosphoribosyl)-5-formamido-4-imidazolecarboxamide (R01127, EC 3.5.4.10). Catalysed by phosphoribosylaminoimidazolecarboxamide formyltransferase / IMP cyclohydrolase: purH (CBM981_1995).
  IMP <=> Xanthosine 5'-phosphate. IMP + NAD+ + H2O <=> Xanthosine 5'-phosphate + NADH + H+ (R01130, EC 1.1.1.205). Catalysed by IMP dehydrogenase: CBM981_1240.
  Xanthosine 5'-phosphate <=> Xanthosine. Xanthosine 5'-phosphate + H2O <=> Xanthosine + Orthophosphate (R02719, EC 3.1.3.5). Catalysed by 5'/3'-nucleotidase: surE (CBM981_2711).
  L-Asparagine <=> L-Aspartate. L-Asparagine + H2O <=> L-Aspartate + Ammonia (R00485, EC 3.5.1.1). Catalysed by L-asparaginase: CBM981_1105.
  Sulfate <=> Adenylyl sulfate. ATP + Sulfate <=> Diphosphate + Adenylyl sulfate (R00529, EC 2.7.7.4). Catalysed by sulfate adenylyltransferase: sat (CBM981_1925).
  L-Asparagine <=> L-Aspartate. ATP + L-Aspartate + L-Glutamine + H2O <=> AMP + Diphosphate + L-Asparagine + L-Glutamate (R00578, EC 6.3.5.4). Catalysed by asparagine synthase (glutamine-hydrolysing): asnB (CBM981_1110).
  Ethanol <=> Acetaldehyde. Ethanol + NAD+ <=> Acetaldehyde + NADH + H+ (R00754, EC 1.1.1.1). Catalysed by S-(hydroxymethyl)glutathione dehydrogenase / alcohol dehydrogenase: frmA (CBM981_2131).
  5-Phosphoribosylamine <=> 5-Phospho-alpha-D-ribose 1-diphosphate. 5-Phosphoribosylamine + Diphosphate + L-Glutamate <=> L-Glutamine + 5-Phospho-alpha-D-ribose 1-diphosphate + H2O (R01072, EC 2.4.2.14). Catalysed by amidophosphoribosyltransferase: purF (CBM981_2414).
  L-Leucine <=> 4-Methyl-2-oxopentanoate. L-Leucine + 2-Oxoglutarate <=> 4-Methyl-2-oxopentanoate + L-Glutamate (R01090, EC 2.6.1.42). Catalysed by branched-chain amino acid aminotransferase: ilvE.
  beta-D-Glucose <=> beta-D-Glucose 6-phosphate. ATP + beta-D-Glucose <=> ADP + beta-D-Glucose 6-phosphate (R01600, EC 2.7.1.2). Catalysed by glucokinase: glk; glucokinase: CBM981_0758.
  alpha-D-Glucose <=> alpha-D-Glucose 6-phosphate. ATP + alpha-D-Glucose <=> ADP + alpha-D-Glucose 6-phosphate (R01786, EC 2.7.1.2). Catalysed by glucokinase: glk; glucokinase: CBM981_0758.
  N-Acetylornithine <=> N-Acetyl-L-glutamate 5-semialdehyde. N-Acetylornithine + 2-Oxoglutarate <=> N-Acetyl-L-glutamate 5-semialdehyde + L-Glutamate (R02283, EC 2.6.1.11). Catalysed by acetylornithine/N-succinyldiaminopimelate aminotransferase: argD (CBM981_1345).
  Prunasin <=> Mandelonitrile. Prunasin + H2O <=> Mandelonitrile + D-Glucose (R02558, EC 3.2.1.21). Catalysed by beta-glucosidase: CBM981_1000, bgl.
  Prunasin <=> Amygdalin. Prunasin + D-Glucose <=> Amygdalin + H2O (R02985, EC 3.2.1.21). Catalysed by beta-glucosidase: CBM981_1000, bgl.
  5-Phosphoribosylamine <=> 5'-Phosphoribosylglycinamide. ATP + 5-Phosphoribosylamine + Glycine <=> ADP + Orthophosphate + 5'-Phosphoribosylglycinamide (R04144, EC 6.3.4.13). Catalysed by phosphoribosylamine---glycine ligase: purD (CBM981_2783).
  5'-Phosphoribosylglycinamide <=> 5'-Phosphoribosyl-N-formylglycinamide. 10-Formyltetrahydrofolate + 5'-Phosphoribosylglycinamide <=> Tetrahydrofolate + 5'-Phosphoribosyl-N-formylglycinamide (R04325, EC 2.1.2.2). Catalysed by phosphoribosylglycinamide formyltransferase 1: CBM981_0496.
  5'-Phosphoribosyl-N-formylglycinamide <=> 2-(Formamido)-N1-(5'-phosphoribosyl)acetamidine. ATP + 5'-Phosphoribosyl-N-formylglycinamide + L-Glutamine + H2O <=> ADP + Orthophosphate + 2-(Formamido)-N1-(5'-phosphoribosyl)acetamidine + L-Glutamate (R04463, EC 6.3.5.3). Catalysed by phosphoribosylformylglycinamidine synthase subunit PurS: CBM981_0598; phosphoribosylformylglycinamidine synthase subunit PurQ / glutaminase: purQ; phosphoribosylformylglycinamidine synthase subunit PurL: purL (CBM981_2415).
  2-(Formamido)-N1-(5'-phosphoribosyl)acetamidine <=> Aminoimidazole ribotide. ATP + 2-(Formamido)-N1-(5'-phosphoribosyl)acetamidine <=> ADP + Orthophosphate + Aminoimidazole ribotide (R04208, EC 6.3.3.1). Catalysed by phosphoribosylformylglycinamidine cyclo-ligase: purM (CBM981_1815).
  Aminoimidazole ribotide <=> 5-Carboxyamino-1-(5-phospho-D-ribosyl)imidazole. ATP + Aminoimidazole ribotide + HCO3- <=> ADP + Orthophosphate + 5-Carboxyamino-1-(5-phospho-D-ribosyl)imidazole (R07404, EC 6.3.4.18). Catalysed by 5-(carboxyamino)imidazole ribonucleotide synthase: purK (CBM981_0445).
  5-Carboxyamino-1-(5-phospho-D-ribosyl)imidazole <=> 1-(5-Phospho-D-ribosyl)-5-amino-4-imidazolecarboxylate (R07405, EC 5.4.99.18). Catalysed by 5-(carboxyamino)imidazole ribonucleotide mutase: purE (CBM981_3202).
  1-(5-Phospho-D-ribosyl)-5-amino-4-imidazolecarboxylate <=> 1-(5'-Phosphoribosyl)-5-amino-4-(N-succinocarboxamide)-imidazole. ATP + 1-(5-Phospho-D-ribosyl)-5-amino-4-imidazolecarboxylate + L-Aspartate <=> ADP + Orthophosphate + 1-(5'-Phosphoribosyl)-5-amino-4-(N-succinocarboxamide)-imidazole (R04591, EC 6.3.2.6). Catalysed by phosphoribosylaminoimidazole-succinocarboxamide synthase: purC (CBM981_2781).
  1-(5'-Phosphoribosyl)-5-amino-4-(N-succinocarboxamide)-imidazole <=> 1-(5'-Phosphoribosyl)-5-amino-4-imidazolecarboxamide. 1-(5'-Phosphoribosyl)-5-amino-4-(N-succinocarboxamide)-imidazole <=> Fumarate + 1-(5'-Phosphoribosyl)-5-amino-4-imidazolecarboxamide (R04559, EC 4.3.2.2). Catalysed by adenylosuccinate lyase: purB (CBM981_2857).
  1-(5'-Phosphoribosyl)-5-amino-4-imidazolecarboxamide <=> 1-(5'-Phosphoribosyl)-5-formamido-4-imidazolecarboxamide. 10-Formyltetrahydrofolate + 1-(5'-Phosphoribosyl)-5-amino-4-imidazolecarboxamide <=> Tetrahydrofolate + 1-(5'-Phosphoribosyl)-5-formamido-4-imidazolecarboxamide (R04560, EC 2.1.2.3). Catalysed by phosphoribosylaminoimidazolecarboxamide formyltransferase / IMP cyclohydrolase: purH.
  5'-Phosphoribosylglycinamide <=> 5'-Phosphoribosyl-N-formylglycinamide. Formate + ATP + 5'-Phosphoribosylglycinamide <=> ADP + Orthophosphate + 5'-Phosphoribosyl-N-formylglycinamide (R06974, EC 6.3.1.21). Catalysed by phosphoribosylglycinamide formyltransferase 2: purT (CBM981_2430).
  Chlorophyllide <=> Protochlorophyllide. Chlorophyllide + NADP+ <=> Protochlorophyllide + NADPH + H+ (R03845, EC 1.3.1.33). Catalysed by protochlorophyllide reductase: CBM981_0414, por (CBM981_0861).
  Chlorophyllide <=> Protochlorophyllide. Chlorophyllide + Oxidized ferredoxin + 2 ADP + 2 Orthophosphate <=> Protochlorophyllide + Reduced ferredoxin + 2 ATP + 2 H2O (R06282, EC 1.3.7.7). Catalysed by light-independent protochlorophyllide reductase subunit L: chlL (CBM981_1045); light-independent protochlorophyllide reductase subunit N: chlN (CBM981_1043); light-independent protochlorophyllide reductase subunit B: chlB (CBM981_1044).
  Chlorophyllide <=> Chlorophyll a. Chlorophyllide + Phytyl diphosphate <=> Chlorophyll a + Diphosphate (R06284, EC 2.5.1.62). Catalysed by chlorophyll/bacteriochlorophyll a synthase: chlG (CBM981_1481).
  Chlorophyllide b <=> Chlorophyll b. Chlorophyllide b + Phytyl diphosphate <=> Chlorophyll b + Diphosphate (R09067, EC 2.5.1.62). Catalysed by chlorophyll/bacteriochlorophyll a synthase: chlG.
  Bacteriochlorophyllide a <=> Geranylgeranyl bacteriochlorophyllide a. Geranylgeranyl diphosphate + Bacteriochlorophyllide a <=> Geranylgeranyl bacteriochlorophyllide a + Diphosphate (R11514, EC 2.5.1.133). Catalysed by chlorophyll/bacteriochlorophyll a synthase: chlG.
  Divinyl chlorophyllide a <=> Divinylprotochlorophyllide. Divinyl chlorophyllide a + NADP+ <=> Divinylprotochlorophyllide + NADPH + H+ (R06286, EC 1.3.1.33). Catalysed by protochlorophyllide reductase: CBM981_0414, por.
  Bacteriochlorophyll a <=> Geranylgeranyl bacteriochlorophyllide a. Bacteriochlorophyll a + 3 NADP+ <=> Geranylgeranyl bacteriochlorophyllide a + 3 NADPH + 3 H+ (R11226, EC 1.3.1.111). Catalysed by geranylgeranyl diphosphate/geranylgeranyl-bacteriochlorophyllide a reductase: chlP.
  UDP-glucose <=> D-Glucose 1-phosphate. UTP + D-Glucose 1-phosphate <=> Diphosphate + UDP-glucose (R00289, EC 2.7.7.9). Catalysed by UTP---glucose-1-phosphate uridylyltransferase: CBM981_3163.
  D-Fructose <=> D-Fructose 6-phosphate. ATP + D-Fructose <=> ADP + D-Fructose 6-phosphate (R00760, EC 2.7.1.4). Catalysed by fructokinase: rbsK (CBM981_2302).
  UDP-glucose <=> Sucrose 6'-phosphate. UDP-glucose + D-Fructose 6-phosphate <=> UDP + Sucrose 6'-phosphate (R00766, EC 2.4.1.14). Catalysed by sucrose-phosphate synthase: CBM981_2458.
  Links UDP-glucose and UDP-6-sulfoquinovose. UDP-glucose + Sulfite <=> UDP-6-sulfoquinovose + H2O (R05775, EC 3.13.1.1). Catalysed by UDP-sulfoquinovose synthase: sqdB (CBM981_2369).
  Prephytoene diphosphate <=> all-trans-Phytoene + Diphosphate (R07270, EC 2.5.1.32). Catalysed by 15-cis-phytoene synthase: crtB.
  Enzyme N6-(dihydrolipoyl)lysine + NAD+ <=> Enzyme N6-(lipoyl)lysine + NADH + H+ (R07618, EC 1.8.1.4). Catalysed by dihydrolipoyl dehydrogenase: lpdA.

Other genes on the map
  plsX (CBM981_3142): Phosphate acyltransferase [K03621; EC 2.3.1.274]

Modules complete in this genome
  Lysine biosynthesis, DAP aminotransferase pathway, aspartate => lysine (M00527)
  Valine/isoleucine biosynthesis, pyruvate => valine / 2-oxobutanoate => isoleucine (M00019)
  Cysteine biosynthesis, serine => cysteine (M00021)
  Threonine biosynthesis, aspartate => homoserine => threonine (M00018)
  Heme biosynthesis, plants and bacteria, glutamate => heme (M00121)
  Lycopene biosynthesis, geranylgeranyl-PP => lycopene (M00097)
  Leucine biosynthesis, 2-oxoisovalerate => 2-oxoisocaproate (M00432)
  dTDP-L-Rha biosynthesis, Glc-1P => dTDP-L-Rha (M00793)
  Zeaxanthin biosynthesis, lycopene => beta-carotene => zeaxanthin (M01045)

Related pathways
  Glycolysis / Gluconeogenesis; Citrate cycle (TCA cycle); Pentose phosphate pathway; Ascorbate and aldarate metabolism; Ubiquinone and other terpenoid-quinone biosynthesis; Arginine biosynthesis; Purine metabolism; Alanine, aspartate and glutamate metabolism; Glycine, serine and threonine metabolism; Monobactam biosynthesis; Cysteine and methionine metabolism; Valine, leucine and isoleucine degradation; Valine, leucine and isoleucine biosynthesis; Lysine biosynthesis; Carbapenem biosynthesis; Histidine metabolism; Tryptophan metabolism; Phenylalanine, tyrosine and tryptophan biosynthesis; Novobiocin biosynthesis; Cyanoamino acid metabolism; Starch and sucrose metabolism; Streptomycin biosynthesis; Polyketide sugar unit biosynthesis; Acarbose and validamycin biosynthesis; Glycerophospholipid metabolism; Glyoxylate and dicarboxylate metabolism; Butanoate metabolism; Riboflavin metabolism; Pantothenate and CoA biosynthesis; Porphyrin metabolism; Terpenoid backbone biosynthesis; Carotenoid biosynthesis; Biosynthesis of various plant secondary metabolites; Biosynthesis of vancomycin group antibiotics
